conversion (pg42876/Formicicum_project): genome-scale metabolic model of Escherichia coli str. K-12 substr. MG1655
File Ecoli.sbml in the GitHub repository pg42876/Formicicum_project.

The model has 2680 reactions, 1867 metabolites and 1013 genes. Metabolites by compartment: 4 1065, 3 463, 5 339.

Subsystems (reactions, genes):
- Reactions with no subsystem: 1519, 771
- Transporters pathway: 828, 245
- Drains pathway: 332, 0
- Biomass pathway: 1, 0

Biomass reaction L-Tryptophan+L-Aspartate+Ubiquinol-8+Molybdopteringuaninedinucleotide+Enterochelin+5,6,7,8-Tetrahydrofolate+Molybdate+Spermidine+Phosphatidylethanolamine(dihexadecanoyl,n-C16:0)+Phosphatidylethanolamine(dioctadec-11-enoyl,n-C18:1)+2-Demethylmenaquinol8+L-Arginine+Menaquinol8+Nickel+L-Glutamate+Cardiolipin(tetrahexadecanoyl,n-C16:0)+Reducedglutathione+Twolinkeddisacharidetripeptidemureinunits(uncrosslinked,middleofchain)+Chorismate+CoreoligosaccharidelipidA+L-Isoleucine+Flavinadeninedinucleotideoxidized+Glycine+Lipoate(proteinbound)+Cardiolipin(tetraoctadec-11-enoyl,n-C18:1)+Twolinkeddisacharidetetrapeptidemureinunits(uncrosslinked,middleofchain)+L-Proline+10-Formyltetrahydrofolate+CoenzymeA+Co2++DGTPC10H12N5O13P3+Pyridoxal5'-phosphate+ATPC10H12N5O13P3+Nicotinamideadeninedinucleotide-reduced+L-Glutamine+L-Methionine+Fe2+mitochondria+5,10-Methylenetetrahydrofolate+Sulfate+Nicotinamideadeninedinucleotidephosphate+GlycogenC6H10O5+L-Valine+Twodisacharidelinkedmureinunits,tetrapeptidecorsslinkedtetrapeptide(A2pm->D-ala)(middleofchain)+Nicotinamideadeninedinucleotidephosphate-reduced+Ammonium+Zinc+L-Leucine+L-Threonine+Biotin+H2OH2O+HemeOC49H56FeN4O5+L-Histidine+Phosphatidylglycerol(dioctadec-11-enoyl,n-C18:1)+Acetyl-CoA+Phosphatidylglycerol(dihexadecanoyl,n-C16:0)+Undecaprenyldiphosphate+Magnesium+[4Fe-4S]iron-sulfurcluster+DTTPC10H13N2O14P3+L-Serine+L-Lysine+Thiaminediphosphate+L-Asparagine+S-Adenosyl-L-methionine+Phosphatidylethanolamine(dihexadec-9enoyl,n-C16:1)+DATPC10H12N5O12P3+L-Tyrosine+CTPC9H12N3O14P3+Nicotinamideadeninedinucleotide+Succinyl-CoA+Adenosylcobalamin+Cardiolipin(tetrahexadec-9-enoyl,n-C16:1)+RiboflavinC17H20N4O6+UTPC9H11N2O15P3+L-Cysteine+DCTPC9H12N3O13P3+Twodisacharidelinkedmureinunits,tripeptidecrosslinkedtetrapeptide(A2pm->D-ala)(middleofchain)+Putrescine+GTPC10H12N5O14P3+Manganese+Iron(Fe3+)+ProtohemeC34H30FeN4O4+5-Methyltetrahydrofolate+L-Alanine+Chloride+Potassium+[2Fe-2S]iron-sulfurcluster+Molybdopterincytosinedinucleotide+SirohemeC42H36FeN4O16+Copper+MalonylCoAC24H33N7O19P3S+Phosphatidylglycerol(dihexadec-9-enoyl,n-C16:1)+Calcium+Threedisacharidelinkedmureinunits(tetrapeptidecrosslinkedtetrapeptide(A2pm->D-ala)&tetrapeptidecorsslinkedtetrapeptide(A2pm->D-ala))(middleofchain)+L-Phenylalanine=>Diphosphate+H++Phosphate+ADPC10H12N5O10P2: 0.044164 Phosphatidylethanolamine (dihexadecanoyl, n-C16:0)_C37H74N1O8P1 [3] + 0.017704 Phosphatidylethanolamine (dioctadec-11-enoyl, n-C18:1)_C41H78N1O8P1 [3] + 0.002944 Cardiolipin (tetrahexadecanoyl, n-C16:0)_C73H140O17P2 [3] + 0.001345 Two linked disacharide tripeptide murein units (uncrosslinked, middle of chain)_C68H104N12O38 [3] + 0.00118 Cardiolipin (tetraoctadec-11-enoyl, n-C18:1)_C81H148O17P2 [3] + 0.005381 Two linked disacharide tetrapeptide murein units (uncrosslinked, middle of chain)_C74H114N14O40 [3] + 0.005448 Two disacharide linked murein units, tetrapeptide corsslinked tetrapeptide (A2pm->D-ala) (middle of chain)_C74H112N14O39 [3] + 0.004249 Phosphatidylglycerol (dioctadec-11-enoyl, n-C18:1)_C42H78O10P1 [3] + 0.010599 Phosphatidylglycerol (dihexadecanoyl, n-C16:0)_C38H74O10P1 [3] + 0.03435 Phosphatidylethanolamine (dihexadec-9enoyl, n-C16:1)_C37H70N1O8P1 [3] + 0.00229 Cardiolipin (tetrahexadec-9-enoyl, n-C16:1)_C73H132O17P2 [3] + 0.000605 Two disacharide linked murein units, tripeptide crosslinked tetrapeptide (A2pm->D-ala) (middle of chain)_C71H107N13O38 [3] + 0.008244 Phosphatidylglycerol (dihexadec-9-enoyl, n-C16:1)_C38H70O10P1 [3] + 0.000673 Three disacharide linked murein units (tetrapeptide crosslinked tetrapeptide (A2pm->D-ala) & tetrapeptide corsslinked tetrapeptide (A2pm->D-ala)) (middle of chain)_C111H167N21O58 [3] + 0.055234 L-Tryptophan_C11H12N2O2 [4] + 0.234232 L-Aspartate_C4H6NO4 [4] + 0.000223 Ubiquinol-8_C49H76O4 [4] + 7e-06 Molybdopterin guanine dinucleotide_C20H22N10O15P2S2Mo [4] + 0.000223 Enterochelin_C30H27N3O15 [4] + 0.000223 5,6,7,8-Tetrahydrofolate_C19H21N7O6 [4] + 7e-06 Molybdate_MoO4 [4] + 0.006744 Spermidine_C7H22N3 [4] + 0.000223 2-Demethylmenaquinol 8_C50H72O2 [4] + 0.28742 L-Arginine_C6H15N4O2 [4] + 0.000223 Menaquinol 8_C51H74O2 [4] + 0.000307 Nickel_Ni [4] + 0.255712 L-Glutamate_C5H8NO4 [4] + 0.000223 Reduced glutathione_C10H16N3O6S [4] + 0.000223 Chorismate_C10H8O6 [4] + 0.282306 L-Isoleucine_C6H13NO2 [4] + 0.000223 Flavin adenine dinucleotide oxidized_C27H31N9O15P2 [4] + 0.595297 Glycine_C2H5NO2 [4] + 3e-06 Lipoate (protein bound)_C8H13OS2 [4] + 0.214798 L-Proline_C5H9NO2 [4] + 0.000223 10-Formyltetrahydrofolate_C20H21N7O7 [4] + 0.000168 Coenzyme A_C21H32N7O16P3S [4] + 2.4e-05 Co2+_Co [4] + 0.025612 DGTP C10H12N5O13P3_C10H12N5O13P3 [4] + 0.000223 Pyridoxal 5'-phosphate_C8H8NO6P [4] + 75.5522 ATP C10H12N5O13P3_C10H12N5O13P3 [4] + 4.5e-05 Nicotinamide adenine dinucleotide - reduced_C21H27N7O14P2 [4] + 0.255712 L-Glutamine_C5H10N2O3 [4] + 0.149336 L-Methionine_C5H11NO2S [4] + 0.006388 Fe2+ mitochondria_Fe [4] + 0.000223 5,10-Methylenetetrahydrofolate_C20H21N7O6 [4] + 0.004126 Sulfate_O4S [4] + 0.000112 Nicotinamide adenine dinucleotide phosphate_C21H25N7O17P3 [4] + 0.154187 Glycogen C6H10O5_C6H10O5 [4] + 0.411184 L-Valine_C5H11NO2 [4] + 0.000335 Nicotinamide adenine dinucleotide phosphate - reduced_C21H26N7O17P3 [4] + 0.012379 Ammonium_H4N [4] + 0.000324 Zinc_Zn [4] + 0.437778 L-Leucine_C6H13NO2 [4] + 0.246506 L-Threonine_C4H9NO3 [4] + 2e-06 Biotin_C10H15N2O3S [4] + 70.0288 H2O H2O_H2O [4] + 0.000223 Heme O C49H56FeN4O5_C49H56FeN4O5 [4] + 0.092056 L-Histidine_C6H9N3O2 [4] + 0.000279 Acetyl-CoA_C23H34N7O17P3S [4] + 5.5e-05 Undecaprenyl diphosphate_C55H89O7P2 [4] + 0.008253 Magnesium_Mg [4] + 0.000248 [4Fe-4S] iron-sulfur cluster_S4Fe4 [4] + 0.024805 DTTP C10H13N2O14P3_C10H13N2O14P3 [4] + 0.209684 L-Serine_C3H7NO3 [4] + 0.333448 L-Lysine_C6H15N2O2 [4] + 0.000223 Thiamine diphosphate_C12H16N4O7P2S [4] + 0.234232 L-Asparagine_C4H8N2O3 [4] + 0.000223 S-Adenosyl-L-methionine_C15H23N6O5S [4] + 0.024805 DATP C10H12N5O12P3_C10H12N5O12P3 [4] + 0.133993 L-Tyrosine_C9H11NO3 [4] + 0.129799 CTP C9H12N3O14P3_C9H12N3O14P3 [4] + 0.001787 Nicotinamide adenine dinucleotide_C21H26N7O14P2 [4] + 9.8e-05 Succinyl-CoA_C25H35N7O19P3S [4] + 0.000223 Adenosylcobalamin_C72H100CoN18O17P [4] + 0.000223 Riboflavin C17H20N4O6_C17H20N4O6 [4] + 0.140101 UTP C9H11N2O15P3_C9H11N2O15P3 [4] + 0.088988 L-Cysteine_C3H7NO2S [4] + 0.025612 DCTP C9H12N3O13P3_C9H12N3O13P3 [4] + 0.03327 Putrescine_C4H14N2 [4] + 0.209121 GTP C10H12N5O14P3_C10H12N5O14P3 [4] + 0.000658 Manganese_Mn [4] + 0.007428 Iron (Fe3+)_Fe [4] + 0.000223 Protoheme C34H30FeN4O4_C34H30FeN4O4 [4] + 0.000223 5-Methyltetrahydrofolate_C20H24N7O6 [4] + 0.499149 L-Alanine_C3H7NO2 [4] + 0.004952 Chloride_Cl [4] + 0.18569 Potassium_K [4] + 2.5e-05 [2Fe-2S] iron-sulfur cluster_S2Fe2 [4] + 7e-06 Molybdopterin cytosine dinucleotide_C19H22N8O15P2S2Mo [4] + 0.000223 Siroheme C42H36FeN4O16_C42H36FeN4O16 [4] + 0.000674 Copper_Cu [4] + 3.1e-05 Malonyl CoA C24H33N7O19P3S_C24H33N7O19P3S [4] + 0.004952 Calcium_Ca [4] + 0.180021 L-Phenylalanine_C9H11NO2 [4] + 0.008151 Core oligosaccharide lipid A_C176H303N2O100P4 [5] => 0.749831 Diphosphate_HO7P2 [4] + 75.3772 H+_H [4] + 75.3732 Phosphate_HO4P [4] + 75.3772 ADP C10H12N5O10P2_C10H12N5O10P2 [4]

Biomass reaction L-Tryptophan+2-Octaprenyl-6-hydroxyphenol+L-Aspartate+5,6,7,8-Tetrahydrofolate+Molybdate+Twodisacharidelinkedmureinunits,pentapeptidecrosslinkedtetrapeptide(A2pm->D-ala)(middleofchain)+Phosphatidylethanolamine(dihexadecanoyl,n-C16:0)+L-Arginine+Nickel+L-Glutamate+L-Isoleucine+Flavinadeninedinucleotideoxidized+Glycine+L-Proline+10-Formyltetrahydrofolate+CoenzymeA+Co2++DGTPC10H12N5O13P3+Pyridoxal5'-phosphate+ATPC10H12N5O13P3+L-Glutamine+L-Methionine+Fe2+mitochondria+5,10-Methylenetetrahydrofolate+Sulfate+Nicotinamideadeninedinucleotidephosphate+L-Valine+Ammonium+Zinc+L-Leucine+L-Threonine+Biotin+H2OH2O+L-Histidine+Undecaprenyldiphosphate+Magnesium+[4Fe-4S]iron-sulfurcluster+DTTPC10H13N2O14P3+L-Serine+L-Lysine+Thiaminediphosphate+L-Asparagine+S-Adenosyl-L-methionine+Phosphatidylethanolamine(dihexadec-9enoyl,n-C16:1)+DATPC10H12N5O12P3+L-Tyrosine+CTPC9H12N3O14P3+Nicotinamideadeninedinucleotide+Succinyl-CoA+RiboflavinC17H20N4O6+UTPC9H11N2O15P3+L-Cysteine+DCTPC9H12N3O13P3+GTPC10H12N5O14P3+Manganese+Iron(Fe3+)+ProtohemeC34H30FeN4O4+L-Alanine+Chloride+Potassium+[2Fe-2S]iron-sulfurcluster+SirohemeC42H36FeN4O16+Copper+KDO(2)-lipidIV(A)+Calcium+L-Phenylalanine=>Diphosphate+H++Phosphate+ADPC10H12N5O10P2: 0.013894 Two disacharide linked murein units, pentapeptide crosslinked tetrapeptide (A2pm->D-ala) (middle of chain)_C77H117N15O40 [3] + 0.063814 Phosphatidylethanolamine (dihexadecanoyl, n-C16:0)_C37H74N1O8P1 [3] + 0.075214 Phosphatidylethanolamine (dihexadec-9enoyl, n-C16:1)_C37H70N1O8P1 [3] + 0.056843 L-Tryptophan_C11H12N2O2 [4] + 0.000223 2-Octaprenyl-6-hydroxyphenol_C46H70O2 [4] + 0.241055 L-Aspartate_C4H6NO4 [4] + 0.000223 5,6,7,8-Tetrahydrofolate_C19H21N7O6 [4] + 7e-06 Molybdate_MoO4 [4] + 0.295792 L-Arginine_C6H15N4O2 [4] + 0.000323 Nickel_Ni [4] + 0.26316 L-Glutamate_C5H8NO4 [4] + 0.290529 L-Isoleucine_C6H13NO2 [4] + 0.000223 Flavin adenine dinucleotide oxidized_C27H31N9O15P2 [4] + 0.612638 Glycine_C2H5NO2 [4] + 0.221055 L-Proline_C5H9NO2 [4] + 0.000223 10-Formyltetrahydrofolate_C20H21N7O7 [4] + 0.000576 Coenzyme A_C21H32N7O16P3S [4] + 2.5e-05 Co2+_Co [4] + 0.027017 DGTP C10H12N5O13P3_C10H12N5O13P3 [4] + 0.000223 Pyridoxal 5'-phosphate_C8H8NO6P [4] + 75.5522 ATP C10H12N5O13P3_C10H12N5O13P3 [4] + 0.26316 L-Glutamine_C5H10N2O3 [4] + 0.153686 L-Methionine_C5H11NO2S [4] + 0.006715 Fe2+ mitochondria_Fe [4] + 0.000223 5,10-Methylenetetrahydrofolate_C20H21N7O6 [4] + 0.004338 Sulfate_O4S [4] + 0.000447 Nicotinamide adenine dinucleotide phosphate_C21H25N7O17P3 [4] + 0.423162 L-Valine_C5H11NO2 [4] + 0.013013 Ammonium_H4N [4] + 0.000341 Zinc_Zn [4] + 0.450531 L-Leucine_C6H13NO2 [4] + 0.253687 L-Threonine_C4H9NO3 [4] + 2e-06 Biotin_C10H15N2O3S [4] + 70.0288 H2O H2O_H2O [4] + 0.094738 L-Histidine_C6H9N3O2 [4] + 5.5e-05 Undecaprenyl diphosphate_C55H89O7P2 [4] + 0.008675 Magnesium_Mg [4] + 0.00026 [4Fe-4S] iron-sulfur cluster_S4Fe4 [4] + 0.026166 DTTP C10H13N2O14P3_C10H13N2O14P3 [4] + 0.215792 L-Serine_C3H7NO3 [4] + 0.343161 L-Lysine_C6H15N2O2 [4] + 0.000223 Thiamine diphosphate_C12H16N4O7P2S [4] + 0.241055 L-Asparagine_C4H8N2O3 [4] + 0.000223 S-Adenosyl-L-methionine_C15H23N6O5S [4] + 0.026166 DATP C10H12N5O12P3_C10H12N5O12P3 [4] + 0.137896 L-Tyrosine_C9H11NO3 [4] + 0.133508 CTP C9H12N3O14P3_C9H12N3O14P3 [4] + 0.001831 Nicotinamide adenine dinucleotide_C21H26N7O14P2 [4] + 9.8e-05 Succinyl-CoA_C25H35N7O19P3S [4] + 0.000223 Riboflavin C17H20N4O6_C17H20N4O6 [4] + 0.144104 UTP C9H11N2O15P3_C9H11N2O15P3 [4] + 0.09158 L-Cysteine_C3H7NO2S [4] + 0.027017 DCTP C9H12N3O13P3_C9H12N3O13P3 [4] + 0.215096 GTP C10H12N5O14P3_C10H12N5O14P3 [4] + 0.000691 Manganese_Mn [4] + 0.007808 Iron (Fe3+)_Fe [4] + 0.000223 Protoheme C34H30FeN4O4_C34H30FeN4O4 [4] + 0.513689 L-Alanine_C3H7NO2 [4] + 0.005205 Chloride_Cl [4] + 0.195193 Potassium_K [4] + 2.6e-05 [2Fe-2S] iron-sulfur cluster_S2Fe2 [4] + 0.000223 Siroheme C42H36FeN4O16_C42H36FeN4O16 [4] + 0.000709 Copper_Cu [4] + 0.005205 Calcium_Ca [4] + 0.185265 L-Phenylalanine_C9H11NO2 [4] + 0.019456 KDO(2)-lipid IV(A)_C84H148N2O37P2 [5] => 0.773903 Diphosphate_HO7P2 [4] + 75.3772 H+_H [4] + 75.3732 Phosphate_HO4P [4] + 75.3772 ADP C10H12N5O10P2_C10H12N5O10P2 [4]